A KEGG organism pathway
Organism: Achromobacter sp. E1 (Prokaryotes > Bacteria > Betaproteobacteria > Achromobacter)
Projected from a reference pathway through KEGG orthologs, so not all of it need apply to this organism.
Only part of this genome's gene assignments is listed here.

## Reactions
- Acetyl-CoA => Malonyl-CoA. ATP + Acetyl-CoA + HCO3- <=> ADP + Orthophosphate + Malonyl-CoA (R00742, EC 6.4.1.2). Catalysed by acetyl-CoA carboxylase, biotin carboxylase subunit: accC (V6V88_02675); acetyl-CoA carboxylase carboxyl transferase subunit beta: accD (V6V88_06210); acetyl-CoA carboxylase biotin carboxyl carrier protein: accB (V6V88_02670).
- Succinate <=> Fumarate. Quinone + Succinate <=> Hydroquinone + Fumarate (R02164, EC 1.3.5.1). Catalysed by succinate dehydrogenase flavoprotein subunit: sdhA (V6V88_06695); succinate dehydrogenase cytochrome b subunit: sdhC (V6V88_06685); succinate dehydrogenase membrane anchor subunit: sdhD (V6V88_06690).
- Fumarate <=> (S)-Malate. (S)-Malate <=> Fumarate + H2O (R01082, EC 4.2.1.2). Catalysed by fumarate hydratase, class II: fumC (V6V88_04405).
- Acetoacetyl-CoA => Acetyl-CoA. 2 Acetyl-CoA <=> CoA + Acetoacetyl-CoA (R00238, EC 2.3.1.9). Catalysed by acetyl-CoA C-acetyltransferase: V6V88_00485.
- Phosphoenolpyruvate => Oxaloacetate. Orthophosphate + Oxaloacetate <=> H2O + Phosphoenolpyruvate + CO2 (R00345, EC 4.1.1.31). Catalysed by phosphoenolpyruvate carboxylase: ppc (V6V88_25250).
- Succinate => Succinyl-CoA. ATP + Succinate + CoA <=> ADP + Orthophosphate + Succinyl-CoA (R00405, EC 6.2.1.5). Catalysed by succinyl-CoA synthetase alpha subunit: sucD (V6V88_07770); succinyl-CoA synthetase beta subunit: sucC (V6V88_07765).
- Isocitrate => cis-Aconitate. Isocitrate <=> cis-Aconitate + H2O (R01900, EC 4.2.1.3). Catalysed by aconitate hydratase 2 / 2-methylisocitrate dehydratase: acnB (V6V88_18005); aconitate hydratase A / 2-methylisocitrate dehydratase: acnA (V6V88_18030).
- cis-Aconitate => Citrate. Citrate <=> cis-Aconitate + H2O (R01325, EC 4.2.1.3). Catalysed by aconitate hydratase 2 / 2-methylisocitrate dehydratase: acnB; aconitate hydratase A / 2-methylisocitrate dehydratase: acnA.
- 10-Formyltetrahydrofolate => 5,10-Methenyltetrahydrofolate. 5,10-Methenyltetrahydrofolate + H2O <=> 10-Formyltetrahydrofolate + H+ (R01655, EC 3.5.4.9). Catalysed by methylenetetrahydrofolate dehydrogenase (NADP+) / methenyltetrahydrofolate cyclohydrolase: folD (V6V88_10995).
- 5,10-Methenyltetrahydrofolate => 5,10-Methylenetetrahydrofolate. 5,10-Methylenetetrahydrofolate + NADP+ <=> 5,10-Methenyltetrahydrofolate + NADPH (R01220, EC 1.5.1.5). Catalysed by methylenetetrahydrofolate dehydrogenase (NADP+) / methenyltetrahydrofolate cyclohydrolase: folD.
- 5,10-Methylenetetrahydrofolate => 5-Methyltetrahydrofolate. 5-Methyltetrahydrofolate + NAD+ <=> 5,10-Methylenetetrahydrofolate + NADH + H+ (R07168, EC 1.5.1.54). Catalysed by methylenetetrahydrofolate reductase (NADH): metF (V6V88_26395).
- Acetyl-CoA <=> Acetyl phosphate. Acetyl-CoA + Orthophosphate <=> CoA + Acetyl phosphate (R00230, EC 2.3.1.8). Catalysed by phosphate acetyltransferase: V6V88_11815.

Name of this pathway: Carbon fixation pathways in prokaryotes - Achromobacter sp. E1
KEGG pathway achm00720
Class: Metabolism > Energy metabolism

## Modules complete in this genome
- Phosphate acetyltransferase-acetate kinase pathway, acetyl-CoA => acetate (M00579)
